One subsystem of 28132.5 (emmamglass/Bacterial_Pathogens_GENRE_Database), a genome-scale metabolic model of Prevotella melaninogenica: 63 reactions and 75 genes.
The model file names no subsystems; reactions are grouped by the subsystem or pathway that their identifiers have in BiGG, VMH, KEGG or MetaCyc, so a group may be only a fragment of its pathway.
The model names genes by KEGG entries, such as pmz:HMPREF0659_A5879. These are probably homologs, not this organism's own genes.

1. CARBPSYN-RXN, EC 6.3.5.5
   H2CO3 + H2O + 2 ATP + L-Glutamine -> Carbamoylphosphate + 2 ADP + Phosphate + L-Glutamate + 2 H+  (cytosol)
   Genes: pmz:HMPREF0659_A5879 or pfus:ADJ77_02250 or haxi:HAALTHF_04080n

2. ASPCARBTRANS-RXN, EC 2.1.3.2
   L-Aspartate + Carbamoylphosphate -> N-Carbamoyl-L-aspartate + Phosphate + H+  (cytosol)
   Genes: pmz:HMPREF0659_A6846 or pmz:HMPREF0659_A6849

3. Dihydroorotase, EC 3.5.2.3
   H+ + N-Carbamoyl-L-aspartate <-> H2O + S-Dihydroorotate  (cytosol)
   Genes: pmz:HMPREF0659_A5999

4. (S)-Dihydroorotate:Nad+ Oxidoreductase, EC 1.3.1.14, 1.3.3.2
   S-Dihydroorotate + NAD <-> Orotate + NADH + H+  (cytosol)
   Genes: pmz:HMPREF0659_A5971 or tsu:Tresu_2513

5. OPRT, EC 2.4.2.10
   Orotidylic acid + PPi + H+ <-> PRPP + Orotate  (cytosol)
   Genes: pmz:HMPREF0659_A6284

6. UMP diphosphorylase, EC 2.4.2.9
   Uracil + PRPP -> PPi + H+ + UMP  (cytosol)
   Genes: pmz:HMPREF0659_A6372

7. Rxnqt-4150, EC 3.1.3.5
   H2O + UMP -> Uridine + Phosphate  (cytosol)
   Genes: pmz:HMPREF0659_A6915 or pmz:HMPREF0659_A6072 or ble:BleG1_3371 or pfus:ADJ77_04420 or dun:FDZ78_08885 or sala:ESZ53_08050 or mfn:Ga0123462_0850

8. Uridine:Phosphate Alpha-D-Ribosyltransferase, EC 2.4.2.2, 2.4.2.3
   Phosphate + Uridine <-> Uracil + Ribose 1-phosphate  (cytosol)
   Genes: pmz:HMPREF0659_A6645

9. deoxyuridine:orthophosphate 2-deoxy-D-ribosyltransferase, EC 2.4.2.1, 2.4.2.23, 2.4.2.3
   Phosphate + Deoxyuridine <-> Uracil + deoxyribose-1-phosphate  (cytosol)
   Genes: pmz:HMPREF0659_A6645 or pmz:HMPREF0659_A5845

10. ITP:uridine 5'-phosphotransferase, EC 2.7.1.48
   ITP + Uridine <-> IDP + H+ + UMP  (cytosol)
   Genes: pmz:HMPREF0659_A6356 or pfus:ADJ77_10830

11. ITP:cytidine 5'-phosphotransferase, EC 2.7.1.48
   ITP + Cytidine <-> CMP + H+ + IDP  (cytosol)
   Genes: pmz:HMPREF0659_A6356 or pfus:ADJ77_10830

12. dUTP:uridine 5'-phosphotransferase, EC 2.7.1.48
   Uridine + dUTP <-> H+ + UMP + dUDP  (cytosol)
   Genes: pmz:HMPREF0659_A6356 or pfus:ADJ77_10830

13. dGTP:uridine 5'-phosphotransferase, EC 2.7.1.48
   dGTP + Uridine <-> H+ + UMP + dGDP  (cytosol)
   Genes: pmz:HMPREF0659_A6356 or pfus:ADJ77_10830

14. GTP:uridine 5'-phosphotransferase, EC 2.7.1.48
   GTP + Uridine <-> GDP + H+ + UMP  (cytosol)
   Genes: pmz:HMPREF0659_A6356 or pfus:ADJ77_10830

15. UTP:uridine 5'-phosphotransferase, EC 2.7.1.48
   UTP + Uridine <-> UDP + H+ + UMP  (cytosol)
   Genes: pmz:HMPREF0659_A6356 or pfus:ADJ77_10830

16. dCTP:uridine 5'-phosphotransferase, EC 2.7.1.48
   Uridine + dCTP <-> H+ + UMP + dCDP  (cytosol)
   Genes: pmz:HMPREF0659_A6356 or pfus:ADJ77_10830

17. dTTP:uridine 5'-phosphotransferase, EC 2.7.1.48
   Uridine + TTP <-> H+ + UMP + dTDP  (cytosol)
   Genes: pmz:HMPREF0659_A6356 or pfus:ADJ77_10830

18. ATP:uridine 5'-phosphotransferase, EC 2.7.1.48
   ATP + Uridine <-> ADP + H+ + UMP  (cytosol)
   Genes: pmz:HMPREF0659_A6356 or pfus:ADJ77_10830

19. dATP:uridine 5'-phosphotransferase, EC 2.7.1.48
   dATP + Uridine <-> H+ + UMP + dADP  (cytosol)
   Genes: pmz:HMPREF0659_A6356 or pfus:ADJ77_10830

20. Ump Kinase, EC 2.7.4.14, 2.7.4.22, 2.7.4.4
   ATP + H+ + UMP <-> ADP + UDP  (cytosol)
   Genes: rho:RHOM_07605 or pmz:HMPREF0659_A7170 or pje:CRM71_02335

21. dATP:cytidine 5'-phosphotransferase, EC 2.7.1.48
   dATP + Cytidine <-> CMP + H+ + dADP  (cytosol)
   Genes: pmz:HMPREF0659_A6356 or pfus:ADJ77_10830

22. dTTP:cytidine 5'-phosphotransferase, EC 2.7.1.48
   TTP + Cytidine <-> dTDP + CMP + H+  (cytosol)
   Genes: pmz:HMPREF0659_A6356 or pfus:ADJ77_10830

23. 2'-Deoxycytidine diphosphate:oxidized-thioredoxin 2'-oxidoreductase, EC 1.17.4.1
   CDP + trdrd <-> dCDP + H2O + trdox  (cytosol)
   Genes: pmz:HMPREF0659_A7405 or pmz:HMPREF0659_A5009 or pmz:HMPREF0659_A5008 or tfo:BFO_2081

24. dCTP:cytidine 5'-phosphotransferase, EC 2.7.1.48
   dCTP + Cytidine <-> CMP + H+ + dCDP  (cytosol)
   Genes: pmz:HMPREF0659_A6356 or pfus:ADJ77_10830

25. Cytidylate Kinase, EC 2.7.4.14, 2.7.4.25
   ATP + H+ + dCMP <-> ADP + dCDP  (cytosol)
   Genes: rho:RHOM_07605 or pmz:HMPREF0659_A7170

26. 2'-Deoxyuridine 5'-diphosphate:oxidized-thioredoxin, EC 1.17.4.1
   trdrd + UDP <-> dUDP + trdox + H2O  (cytosol)
   Genes: pmz:HMPREF0659_A7405 or pmz:HMPREF0659_A5009 or pmz:HMPREF0659_A5008 or tfo:BFO_2081

27. dUTP:cytidine 5'-phosphotransferase, EC 2.7.1.48
   dUTP + Cytidine <-> CMP + H+ + dUDP  (cytosol)
   Genes: pmz:HMPREF0659_A6356 or pfus:ADJ77_10830

28. Thioredoxin Reductase (Nadph), EC 1.6.4.5, 1.8.1.9
   NADPH + H+ + trdox <-> NADP + trdrd  (cytosol)
   Genes: mhad:B586_16720 or tnr:Thena_0898 or tfa:BW733_11380 or pmz:HMPREF0659_A6627 or mcb:Mycch_2458 or aeq:AEQU_1144

29. dGTP:cytidine 5'-phosphotransferase, EC 2.7.1.48
   dGTP + Cytidine <-> CMP + H+ + dGDP  (cytosol)
   Genes: pmz:HMPREF0659_A6356 or pfus:ADJ77_10830

30. Cytidine Deaminase, EC 3.5.4.5
   H2O + H+ + Cytidine <-> NH3 + Uridine  (cytosol)
   Genes: dau:Daud_2046 or pje:CRM71_08020

31. Dihydroorotate Dehydrogenase (Ambiguous), EC 1.3.3.1, 1.3.98.1
   O2 + S-Dihydroorotate -> H2O2 + Orotate  (cytosol)
   Genes: ldb:Ldb1530

32. Deoxycytidine Triphosphate:Dna Deoxynucleotidyltransferase (Dna-Directed), EC 2.7.7.7
   PPi -> dCTP  (cytosol)
   Genes: pfus:ADJ77_07805 or cts:Ctha_0031 or sbag:UW38_C0001G0128 or pmz:HMPREF0659_A5673 or pmz:HMPREF0659_A5995 or pmz:HMPREF0659_A5422 or pmz:HMPREF0659_A5447 or pmz:HMPREF0659_A5036 or foh:FORMA_18530 or mpk:VL20_846 or pmz:HMPREF0659_A5674 or hya:HY04AAS1_0542 or rgn:RGna_12450 or ble:BleG1_2220 or pmz:HMPREF0659_A5975

33. Deoxythymidine Triphosphate:Dna Deoxynucleotidyltransferase (Dna-Directed), EC 2.7.7.7
   PPi -> TTP  (cytosol)
   Genes: pfus:ADJ77_07805 or cts:Ctha_0031 or sbag:UW38_C0001G0128 or pmz:HMPREF0659_A5673 or pmz:HMPREF0659_A5995 or pmz:HMPREF0659_A5422 or pmz:HMPREF0659_A5447 or pmz:HMPREF0659_A5036 or foh:FORMA_18530 or mpk:VL20_846 or pmz:HMPREF0659_A5674 or hya:HY04AAS1_0542 or rgn:RGna_12450 or ble:BleG1_2220 or pmz:HMPREF0659_A5975

34. Dutp Pyrophosphatase, EC 3.6.1.19, 3.6.1.23
   dUTP + H2O -> dUMP + PPi + 2 H+  (cytosol)
   Genes: ave:Arcve_0813 or pmz:HMPREF0659_A6246 or pmz:HMPREF0659_A5030 or bth:BT_4350

35. 5'-Nucleotidase (Dump), EC 3.1.3.5
   H2O + dUMP -> Deoxyuridine + Phosphate  (cytosol)
   Genes: pmz:HMPREF0659_A6915 or pmz:HMPREF0659_A6072 or ble:BleG1_3371 or pfus:ADJ77_04420 or dun:FDZ78_08885 or sala:ESZ53_08050 or mfn:Ga0123462_0850

36. Deoxycytidine aminohydrolase, EC 3.5.4.14, 3.5.4.5
   H2O + H+ + Deoxycytidine <-> NH3 + Deoxyuridine  (cytosol)
   Genes: dau:Daud_2046 or pje:CRM71_08020

37. ATP:deoxyuridine 5'-phosphotransferase, EC 2.7.1.21
   ATP + Deoxyuridine <-> ADP + H+ + dUMP  (cytosol)
   Genes: pmz:HMPREF0659_A5428

38. Dcmp Aminohydrolase, EC 3.5.4.12
   H2O + H+ + dCMP <-> NH3 + dUMP  (cytosol)
   Genes: pmz:HMPREF0659_A5646

39. 5,10-Methylenetetrahydrofolate:dUMP C-methyltransferase, EC 2.1.1.45
   5-10-Methylenetetrahydrofolate + dUMP -> dTMP + Dihydrofolate  (cytosol)
   Genes: pfus:ADJ77_09555

40. 5'-nucleotidase (dTMP), EC 3.1.3.35, 3.1.3.5
   dTMP + H2O -> Thymidine + Phosphate  (cytosol)
   Genes: pmz:HMPREF0659_A6915 or pmz:HMPREF0659_A6072 or ble:BleG1_3371 or pfus:ADJ77_04420 or dun:FDZ78_08885 or sala:ESZ53_08050 or mfn:Ga0123462_0850

41. ATP:thymidine 5'-phosphotransferase, EC 2.7.1.21
   Thymidine + ATP <-> dTMP + ADP + H+  (cytosol)
   Genes: pmz:HMPREF0659_A5428

42. Cytidine-5'-Monophosphate Phosphohydrolase, EC 3.1.3.5, 3.1.3.91
   CMP + H2O -> Cytidine + Phosphate  (cytosol)
   Genes: pmz:HMPREF0659_A6915 or pmz:HMPREF0659_A6072 or ble:BleG1_3371 or pfus:ADJ77_04420 or dun:FDZ78_08885 or sala:ESZ53_08050 or mfn:Ga0123462_0850

43. UTP:cytidine 5'-phosphotransferase, EC 2.7.1.48
   UTP + Cytidine <-> UDP + CMP + H+  (cytosol)
   Genes: pmz:HMPREF0659_A6356 or pfus:ADJ77_10830

44. ATP:cytidine 5'-phosphotransferase, EC 2.7.1.-, 2.7.1.213, 2.7.1.48
   ATP + Cytidine <-> ADP + CMP + H+  (cytosol)
   Genes: pmz:HMPREF0659_A6356 or pfus:ADJ77_10830

45. GTP:cytidine 5'-phosphotransferase, EC 2.7.1.-, 2.7.1.48
   GTP + Cytidine <-> GDP + CMP + H+  (cytosol)
   Genes: pmz:HMPREF0659_A6356 or pfus:ADJ77_10830

46. 3-Hydroxypropionate:Nadp+ Oxidoreductase, EC 1.1.1.-, 1.1.1.298
   Hydracrylic acid + NADP <-> 3-Oxopropanoate + NADPH + H+  (cytosol)
   Genes: pmz:HMPREF0659_A5792

47. Polyribonucleotide:Phosphate Uridylyltransferase, EC 2.7.7.8
   Phosphate -> UDP  (cytosol)
   Genes: pmz:HMPREF0659_A5095 or bcc:BCc_227

48. Polyribonucleotide:Phosphate Cytidylyltransferase, EC 2.7.7.8
   Phosphate -> CDP  (cytosol)
   Genes: pmz:HMPREF0659_A5095 or bcc:BCc_227

49. Cytidylate Kinase, EC 2.7.4.14, 2.7.4.25
   ATP + CMP + H+ <-> ADP + CDP  (cytosol)
   Genes: rho:RHOM_07605 or pmz:HMPREF0659_A7170

50. UTP:RNA uridylyltransferase, EC 2.7.7.48, 2.7.7.52, 2.7.7.6
   PPi -> UTP  (cytosol)
   Genes: pmz:HMPREF0659_A5300 or pmz:HMPREF0659_A5342 or pmz:HMPREF0659_A5301 or coo:CCU_27490

51. CTP synthase, EC 6.3.4.2
   L-Glutamine + UTP + H2O + ATP -> ADP + Phosphate + L-Glutamate + CTP + 2 H+  (cytosol)
   Genes: bhi:L283_02885 or hhm:BN341_18130 or pmz:HMPREF0659_A6996

52. Utp:Ammonia Ligase (Adp-Forming), EC 6.3.4.2
   ATP + NH3 + UTP -> ADP + Phosphate + CTP + 2 H+  (cytosol)
   Genes: bhi:L283_02885 or hhm:BN341_18130 or pmz:HMPREF0659_A6996

53. Ctp:Rna Cytidylyltransferase (Dna-Directed), EC 2.7.7.48, 2.7.7.6
   PPi -> CTP  (cytosol)
   Genes: pmz:HMPREF0659_A5300 or pmz:HMPREF0659_A5342 or pmz:HMPREF0659_A5301 or coo:CCU_27490

54. 5-Methylcytosine aminohydrolase, EC 3.5.4.1
   5-Methylcytosine + H2O + H+ <-> Thymine + NH3  (cytosol)
   Genes: loki:Lokiarch_40350

55. Cytosine aminohydrolase, EC 3.5.4.1
   Cytosine + H2O + H+ -> NH3 + Uracil  (cytosol)
   Genes: loki:Lokiarch_40350

56. ODCase, EC 4.1.1.23
   H+ + Orotidylic acid -> CO2 + UMP  (cytosol)
   Genes: pmz:HMPREF0659_A6727

57. 2',3'-Cyclic UMP 3'-nucleotidohydrolase, EC 3.1.4.16
   2',3'-Cyclic UMP + H2O <-> 3'-UMP + H+  (cytosol)
   Genes: pje:CRM71_04500

58. 3'-nucleotidase (3'-UMP), EC 3.1.3.6
   H2O + 3'-UMP -> Phosphate + Uridine  (cytosol)
   Genes: pje:CRM71_04500

59. 2',3'-Cyclic CMP 3'-nucleotidohydrolase, EC 3.1.4.16
   2',3'-Cyclic CMP + H2O <-> 3'-CMP + H+  (cytosol)
   Genes: pje:CRM71_04500

60. 3'-nucleotidase (3'-cMP), EC 3.1.3.6
   H2O + 3'-CMP -> Phosphate + Cytidine  (cytosol)
   Genes: pje:CRM71_04500

61. R09982
   (2Z)-3-aminoprop-2-enoate -> (2Z)-3-aminoprop-2-eneperoxoic acid  (cytosol)
   Genes: cdm:AFK67_07575

62. 5'-Nucleotidase (Dcmp), EC 3.1.3.-, 3.1.3.5
   dCMP + H2O -> Deoxycytidine + Phosphate  (cytosol)
   Genes: pmz:HMPREF0659_A6915 or pmz:HMPREF0659_A6072 or ble:BleG1_3371 or pfus:ADJ77_04420 or dun:FDZ78_08885 or sala:ESZ53_08050 or mfn:Ga0123462_0850

63. ATP:deoxycitidine 5'-phosphotransferase, EC 2.7.1.145, 2.7.1.74
   ATP + Deoxycytidine <-> ADP + H+ + dCMP  (cytosol)
   Genes: pmz:HMPREF0659_A6629 or pje:CRM71_09355

Subsystem: Pyrimidine metabolism